Lactobacillus acidophilus strain P2 (Tjmoutinho/Lactobacillus): Naphthalene degradation
Organism: Lactobacillus acidophilus
7 reactions and 3 genes.
The model file names no subsystems; reactions are grouped by the subsystem or pathway that their identifiers have in BiGG, VMH, KEGG or MetaCyc, so a group may be only a fragment of its pathway.

1. rxn04723 (rxn04723_c), EC 1.2.1.-
   H2O + NAD + 3-Methylsalicylaldehyde <=> NADH + 2 H+ + 3-Methylsalicylate  (cytosol)
   Genes: 1579__SBML_DOTUSBML_DOT__peg_._92

2. (2-naphthyl)methanol:NAD+ oxidoreductase (rxn04736_c), EC 1.1.1.1
   NAD + (2-Naphthyl)methanol <=> NADH + H+ + 2-Naphthaldehyde  (cytosol)
   Genes: 1579__SBML_DOTUSBML_DOT__peg_._1795 or 1579__SBML_DOTUSBML_DOT__peg_._344

3. rxn04737 (rxn04737_c), EC 1.2.1.-
   H2O + NAD + 2-Naphthaldehyde <=> NADH + 2 H+ + 2-Naphthoic acid  (cytosol)
   Genes: 1579__SBML_DOTUSBML_DOT__peg_._92

4. salicylaldehyde:NAD+ oxidoreductase (rxn02107_c), EC 1.2.1.-, 1.2.1.65
   H2O + NAD + Salicylaldehyde <=> NADH + 2 H+ + SALC  (cytosol)
   Genes: 1579__SBML_DOTUSBML_DOT__peg_._92

5. 1-hydroxymethylnaphthalene:NAD+ oxidoreductase (rxn04726_c), EC 1.1.1.1
   NAD + 1-Naphthalenemethanol <=> NADH + H+ + 1-Naphthaldehyde  (cytosol)
   Genes: 1579__SBML_DOTUSBML_DOT__peg_._1795 or 1579__SBML_DOTUSBML_DOT__peg_._344

6. rxn04727 (rxn04727_c), EC 1.2.1.-
   H2O + NAD + 1-Naphthaldehyde <=> NADH + 2 H+ + 1-Naphthoic acid  (cytosol)
   Genes: 1579__SBML_DOTUSBML_DOT__peg_._92

7. rxn04744 (rxn04744_c), EC 1.2.1.-
   H2O + NAD + 4-Hydroxymethylsalicylaldehyde <=> NADH + 2 H+ + 4-Hydroxymethylsalicylate  (cytosol)
   Genes: 1579__SBML_DOTUSBML_DOT__peg_._92